One subsystem of Generated by homology with MetaCyc database (JunGeng/Microbiota-D3), a genome-scale metabolic model of Bacteroides thetaiotaomicron: 4 reactions and 4 genes.

reaction | equation | compartment | EC | gene rule | PMID
phosphoribosylaminemdashglycine ligase;phosphoribosylglycinamidine synthetase;phosphoribosylglycinamide ligase | 5-phospho-beta-D-ribosylamine + ATP + glycine => N1-(5-phospho-beta-D-ribosyl)glycinamide + ADP + H+ + phosphate | system | 6.3.4.13 | NP_812165.1 | -
phosphoribosylglycinamide formyltransferase | N1-(5-phospho-beta-D-ribosyl)glycinamide + ATP + formate => N2-formyl-N1-(5-phospho-beta-D-ribosyl)glycinamide + ADP + H+ + phosphate | system | - | NP_809617.1 | -
phosphoribosylformylglycinamidine synthase;phosphoribosylformylglycinamide synthetase;phosphoribosylformylglycinamidine synthetase | N2-formyl-N1-(5-phospho-beta-D-ribosyl)glycinamide + ATP + L-glutamine + H2O => 2-(formamido)-N1-(5-phospho-beta-D-ribosyl)acetamidine + ADP + L-glutamate + H+ + phosphate | system | 6.3.5.3 | NP_810646.1 | -
amidophosphoribosyltransferase;phosphoribosylpyrophosphate amidotransferase | 5-phospho-beta-D-ribosylamine + L-glutamate + diphosphate <=> L-glutamine + 5-phospho-alpha-D-ribose 1-diphosphate + H2O | system | 2.4.2.14 | NP_813493.1 | -

Genes: NP_812165.1, NP_809617.1, NP_810646.1, NP_813493.1

Subsystem: superpathway of 5-aminoimidazole ribonucleotide biosynthesis